De Novo Triacylglycerol Biosynthesis TG(21:0/a-25:0/i-19:0) (SMP0102365, PW103405)

Organism: Mus musculus
Category: Metabolite Pathway / Metabolic
Propagated by homology from SMP0035658

Description
A triglyceride (TG, triacylglycerol, TAG, or triacylglyceride) is an ester derived from glycerol and three fatty acids. Triglycerides are the main constituents of body fat in humans and other animals, as well as vegetable fat. They are also present in the blood to enable the bidirectional transference of adipose fat and blood glucose from the liver, and are a major component of human skin oils (Wikipedia). De novo biosynthesis of triglycerides is also known as the phosphatidic acid pathway, and it is mainly associated with the liver and adipose tissue. All membrane-localized enzymes are coloured dark green in the image. First, dihydroxyacetone phosphate (or glycerone phosphate) from glycolysis is used by the cytosolic enzyme glycerol-3-phosphate dehydrogenase [NAD(+)] to synthesize sn-glycerol 3-phosphate. Second, the mitochondrial outer membrane enzyme glycerol-3-phosphate acyltransferase esterifies an acyl-group to the sn-1 position of sn-glycerol 3-phosphate to form 1-acyl-sn-glycerol 3-phosphate (lysophosphatidic acid or LPA). The next three steps are localized to the endoplasmic reticulum membrane. The enzyme 1-acyl-sn-glycerol-3-phosphate acyltransferase converts LPA into phosphatidic acid (1,2-diacyl-sn-glycerol 3-phosphate) by esterifying an acyl-group to the sn-2 position of the glycerol backbone. Next, magnesium-dependent phosphatidate phosphatase catalyzes the conversion of phosphatidic acid into diacylglycerol. Last, the enzyme diacylglycerol O-acyltransferase synthesizes triacylglycerol from diacylglycerol and a fatty acyl-CoA.

Reactions and transport
1. NADH + Dihydroxyacetone phosphate + Hydrogen Ion => NAD + Glycerol 3-phosphate; catalysed by Glycerol-3-phosphate dehydrogenase [NAD(+)], cytoplasmic (Gpd1)
2. Heneicosanoyl-CoA + Glycerol 3-phosphate => Coenzyme A + LPA(21:0/0:0); catalysed by Glycerol-3-phosphate acyltransferase 1, mitochondrial (Gpam)
3. Transport: LPA(21:0/0:0) [Mitochondrial Outer Membrane] => LPA(21:0/0:0) [Endoplasmic Reticulum Membrane]
4. LPA(21:0/0:0) + Anteisopentacosanoyl-CoA => Coenzyme A + PA(21:0/a-25:0); catalysed by 1-acyl-sn-glycerol-3-phosphate acyltransferase beta (Agpat2)
5. Water + PA(21:0/a-25:0) => DG(21:0/a-25:0/0:0) + Phosphate; catalysed by Phosphatidate phosphatase LPIN1 (Lpin1)
6. Isononadecanoyl-CoA + DG(21:0/a-25:0/0:0) => Coenzyme A + TG(21:0/a-25:0/i-19:0); catalysed by Diacylglycerol O-acyltransferase 1 (Dgat1)

Linked pathways
Glycolysis via Dihydroxyacetone phosphate

Proteins
Diacylglycerol O-acyltransferase 1 (Dgat1, Q9Z2A7); Glycerol-3-phosphate acyltransferase 1, mitochondrial (Gpam, Q61586); Phosphatidate phosphatase LPIN1 (Lpin1, Q91ZP3); 1-acyl-sn-glycerol-3-phosphate acyltransferase beta (Agpat2, Q8K3K7); Glycerol-3-phosphate dehydrogenase [NAD(+)], cytoplasmic (Gpd1, P13707)

Metabolites
Anteisopentacosanoyl-CoA; Coenzyme A; DG(21:0/a-25:0/0:0); Dihydroxyacetone phosphate; Glycerol 3-phosphate; Heneicosanoyl-CoA; Hydrogen Ion; Isononadecanoyl-CoA; LPA(21:0/0:0); NAD; NADH; PA(21:0/a-25:0); Phosphate; TG(21:0/a-25:0/i-19:0); Water

References
PMID 8944226, PMID 3027100, PMID 3755721, PMID 3015943, PMID 11792863, PMID 11138012, PMID 16141072